eciSM966_batch (ecModels, model): Other reactions (part 1 of 2)
Organism: an organism that the file does not name
256 reactions and 110 genes.

1. 2-Aminoacrylate aminohydrolase (r_1129), EC 4.3.1.17
   dehydroalanine + H2O => ammonium + pyruvate  (cytoplasm)
   Genes: CHA1 [KLMA_10018] or SDL1 [KLMA_20637]

2. pyruvate carboxy-lyase (acetaldehyde-forming) (r_1202), EC 4.1.1.1
   H+ + pyruvate => acetaldehyde + CO2  (cytoplasm)
   Genes: PDC1 [KLMA_60075]

3. D-alanine:oxygen oxidoreductase (deaminating) (reversible) (r_1166_REV), EC 1.4.3.3, 1.4.3.19
   ammonium + hydrogen peroxide + pyruvate => D-alanine + H2O + oxygen  (cytoplasm)
   Genes: DAO1 [KLMA_10437] or dao1 [KLMA_20774] or dao1 [KLMA_30640]

4. D-alanine:oxygen oxidoreductase (deaminating) (r_1166), EC 1.4.3.3, 1.4.3.19
   D-alanine + H2O + oxygen => ammonium + hydrogen peroxide + pyruvate  (cytoplasm)
   Genes: DAO1 [KLMA_10437] or dao1 [KLMA_20774] or dao1 [KLMA_30640]

5. 2-Aminoacrylate aminohydrolase (r_1130), EC 4.3.1.17
   dehydroalanine + H2O => ammonium + pyruvate  (mitochondrion)
   Genes: CHA1 [KLMA_10018] or SDL1 [KLMA_20637]

6. pyruvate:[dihydrolipoyllysine-residue acetyltransferase]-lipoyllysine 2-oxidoreductase (decarboxylating, acceptor-acetylating) (No1) (r_1203No1)
   enzyme N6-(lipoyl)lysine [mitochondrion] + H+ [mitochondrion] + pyruvate [mitochondrion] + 3.9739e-06 prot_W0T5D1 [cytoplasm] + 3.9739e-06 prot_W0T7E5 [cytoplasm] => [dihydrolipoyllysine-residue acetyltransferase] S-acetyldihydrolipoyllysine [mitochondrion] + CO2 [mitochondrion]
   Genes: PDB1 [KLMA_20278] and PDA1 [KLMA_20172]

7. pyruvate:NAD+ 2-oxidoreductase (CoA-acetylating); (No1) (r_1204No1)
   CoA [mitochondrion] + NAD [mitochondrion] + pyruvate [mitochondrion] + 3.9739e-06 prot_W0T5D1 [cytoplasm] + 3.9739e-06 prot_W0T7E5 [cytoplasm] => acetyl-CoA [mitochondrion] + CO2 [mitochondrion] + NADH [mitochondrion]
   Genes: PDB1 [KLMA_20278] and PDA1 [KLMA_20172]

8. Acetyl-CoA:carnitine O-acetyltransferase (arm) (arm_r_1139)
   (R)-carnitine + acetyl-CoA => pmet_r_1139  (mitochondrion)
   Genes: CAT2 [KLMA_30654] or YAT1 [KLMA_10186] or YAT2 [KLMA_60439]

9. Acetyl-CoA:carnitine O-acetyltransferase (No1) (r_1139No1)
   2.8461e-06 prot_W0TCX6 [cytoplasm] + pmet_r_1139 [mitochondrion] => CoA [mitochondrion] + O-acetylcarnitine [mitochondrion]
   Genes: CAT2 [KLMA_30654]

10. Acetyl-CoA:carnitine O-acetyltransferase (No2) (r_1139No2)
   2.8461e-06 prot_W0T462 [cytoplasm] + pmet_r_1139 [mitochondrion] => CoA [mitochondrion] + O-acetylcarnitine [mitochondrion]
   Genes: YAT1 [KLMA_10186]

11. Acetyl-CoA:carnitine O-acetyltransferase (No3) (r_1139No3)
   2.8461e-06 prot_W0TEE2 [cytoplasm] + pmet_r_1139 [mitochondrion] => CoA [mitochondrion] + O-acetylcarnitine [mitochondrion]
   Genes: YAT2 [KLMA_60439]

12. 3alpha,7alpha-Dihydroxy-5beta-cholestanate:CoA ligase (AMP-forming) (r_1135), EC 6.2.1.7, 6.2.1.28
   3alpha,7alpha-dihydroxy-5beta-cholestanate + ATP + CoA => 3alpha,7alpha-dihydroxy-5beta-cholestanoyl-CoA + AMP + diphosphate  (cytoplasm)
   Genes: FAT1 [KLMA_50235]

13. 4-methyl-2-oxopentanoate decarboxylase (r_1137)
   4-methyl-2-oxopentanoate + H+ => 3-methylbutanal + CO2  (cytoplasm)
   Genes: THI3 [KLMA_40053]

14. aldehyde dehydrogenase (isoamyl alcohol, NADP) (r_1147)
   3-methylbutanal + H+ + NADPH => isoamylol + NADP(+)  (cytoplasm)
   Genes: ADH6 [KLMA_80339]

15. alcohol acetyltransferase (isoamyl alcohol) (r_1143)
   acetyl-CoA + isoamylol => CoA + isoamyl acetate  (cytoplasm)
   Genes: ATF1 [KLMA_30203]

16. isoamyl acetate-hydrolyzing esterase (No1) (r_1183No1)
   H2O + isoamyl acetate + 1.7738e-06 prot_W0T616 => acetate + H+ + isoamylol  (cytoplasm)
   Genes: IAH1 [KLMA_20604]

17. D-Arabinose:NADP+ 1-oxidoreductase (r_1168), EC 1.1.1.117
   D-arabinose + NADP(+) => D-arabinono-1,4-lactone + H+ + NADPH  (cytoplasm)
   Genes: ARA1 [KLMA_30577]

18. D-Arabinose:NADP+ 1-oxidoreductase (reversible) (r_1168_REV), EC 1.1.1.117
   D-arabinono-1,4-lactone + H+ + NADPH => D-arabinose + NADP(+)  (cytoplasm)
   Genes: ARA1 [KLMA_30577]

19. D-Arabinose:NAD+ 1-oxidoreductase (arm) (arm_r_1167)
   D-arabinose + NAD => pmet_r_1167  (cytoplasm)
   Genes: ARA1 [KLMA_30577] or ARA2 [KLMA_40310]

20. D-Arabinose:NAD+ 1-oxidoreductase (No1) (r_1167No1)
   2.23e-06 prot_W0T8D0 + pmet_r_1167 => D-arabinono-1,4-lactone + H+ + NADH  (cytoplasm)
   Genes: ARA1 [KLMA_30577]

21. D-Arabinose:NAD+ 1-oxidoreductase (reversible) (arm) (arm_r_1167_REV)
   D-arabinono-1,4-lactone + H+ + NADH => pmet_r_1167_REV  (cytoplasm)
   Genes: ARA1 [KLMA_30577] or ARA2 [KLMA_40310]

22. D-Arabinose:NAD+ 1-oxidoreductase (reversible) (No1) (r_1167_REVNo1)
   2.23e-06 prot_W0T8D0 + pmet_r_1167_REV => D-arabinose + NAD  (cytoplasm)
   Genes: ARA1 [KLMA_30577]

23. D-Arabinose:NAD+ 1-oxidoreductase (reversible) (No2) (r_1167_REVNo2)
   2.23e-06 prot_W0TE16 + pmet_r_1167_REV => D-arabinose + NAD  (cytoplasm)
   Genes: ARA2 [KLMA_40310]

24. D-Arabinose:NAD+ 1-oxidoreductase (No2) (r_1167No2)
   2.23e-06 prot_W0TE16 + pmet_r_1167 => D-arabinono-1,4-lactone + H+ + NADH  (cytoplasm)
   Genes: ARA2 [KLMA_40310]

25. (3R)-3-Hydroxyacyl-CoA:NADP+ oxidoreductase (No1) (r_1118No1)
   (3R)-3-hydroxyacyl-CoA + NADP(+) + 9.8155e-07 prot_W0T7P9 => 3-oxoacyl-CoA + H+ + NADPH  (cytoplasm)
   Genes: KLMA_30357

26. (3R)-3-Hydroxyacyl-CoA:NADP+ oxidoreductase (reversible) (No1) (r_1118_REVNo1)
   3-oxoacyl-CoA + H+ + NADPH + 7.5689e-05 prot_W0T7P9 => (3R)-3-hydroxyacyl-CoA + NADP(+)  (cytoplasm)
   Genes: KLMA_30357

27. S-(hydroxymethyl)glutathione:NADP+ oxidoreductase (arm) (arm_r_1205)
   NADP(+) + S-(hydroxymethyl)glutathione => pmet_r_1205  (cytoplasm)
   Genes: SFA1 [KLMA_50315] or adh [KLMA_40624]

28. S-(hydroxymethyl)glutathione:NADP+ oxidoreductase (No1) (r_1205No1)
   1.2346e-05 prot_W0TFU0 + pmet_r_1205 => NADPH + S-formylglutathione  (cytoplasm)
   Genes: SFA1 [KLMA_50315]

29. S-(hydroxymethyl)glutathione:NADP+ oxidoreductase (No2) (r_1205No2)
   1.2346e-05 prot_W0TC93 + pmet_r_1205 => NADPH + S-formylglutathione  (cytoplasm)
   Genes: adh [KLMA_40624]

30. squalene synthase (reversible) (No1) (r_1213_REVNo1)
   2 diphosphate + NADP(+) + squalene + 8.4175e-05 prot_W0T6X1 => 2 farnesyl diphosphate + H+ + NADPH  (cytoplasm)
   Genes: ERG9 [KLMA_20722]

31. squalene synthase (No1) (r_1213No1)
   2 farnesyl diphosphate + H+ + NADPH + 0.00016835 prot_W0T6X1 => 2 diphosphate + NADP(+) + squalene  (cytoplasm)
   Genes: ERG9 [KLMA_20722]

32. (3R)-3-Hydroxyacyl-CoA hydro-lyase (No1) (r_1117No1)
   (3R)-3-hydroxyacyl-CoA + 7.1592e-07 prot_W0TJE4 => cis-2,3-dehydroacyl-CoA + H2O  (cytoplasm)
   Genes: FOX2 [KLMA_70426]

33. (3R)-3-Hydroxyacyl-CoA hydro-lyase (reversible) (No1) (r_1117_REVNo1)
   cis-2,3-dehydroacyl-CoA + H2O + 7.1592e-07 prot_W0TJE4 => (3R)-3-hydroxyacyl-CoA  (cytoplasm)
   Genes: FOX2 [KLMA_70426]

34. aldehyde dehydrogenase (isoamyl alcohol, NAD) (arm) (arm_r_1145)
   3-methylbutanal + H+ + NADH => pmet_r_1145  (cytoplasm)
   Genes: ADH1 [KLMA_40102] or ADH2 [KLMA_40220] or ADH3 [KLMA_80306] or ADH4 [KLMA_20158] or ADH4a [KLMA_20005] or SFA1 [KLMA_50315] or adh [KLMA_40624]

35. aldehyde dehydrogenase (isoamyl alcohol, NAD) (No1) (r_1145No1)
   8.0515e-06 prot_W0TBC6 + pmet_r_1145 => isoamylol + NAD  (cytoplasm)
   Genes: ADH1 [KLMA_40102]

36. aldehyde dehydrogenase (isoamyl alcohol, NAD) (No2) (r_1145No2)
   8.0515e-06 prot_W0TDP8 + pmet_r_1145 => isoamylol + NAD  (cytoplasm)
   Genes: ADH2 [KLMA_40220]

37. aldehyde dehydrogenase (isoamyl alcohol, NAD) (No3) (r_1145No3)
   8.0515e-06 prot_W0TG45 + pmet_r_1145 => isoamylol + NAD  (cytoplasm)
   Genes: ADH3 [KLMA_80306]

38. aldehyde dehydrogenase (isoamyl alcohol, NAD) (No4) (r_1145No4)
   8.0515e-06 prot_W0T723 + pmet_r_1145 => isoamylol + NAD  (cytoplasm)
   Genes: ADH4 [KLMA_20158]

39. aldehyde dehydrogenase (isoamyl alcohol, NAD) (No5) (r_1145No5)
   3.1281e-05 prot_W0T5Y2 + pmet_r_1145 => isoamylol + NAD  (cytoplasm)
   Genes: ADH4a [KLMA_20005]

40. aldehyde dehydrogenase (isoamyl alcohol, NAD) (No6) (r_1145No6)
   8.0515e-06 prot_W0TFU0 + pmet_r_1145 => isoamylol + NAD  (cytoplasm)
   Genes: SFA1 [KLMA_50315]

41. aldehyde dehydrogenase (isoamyl alcohol, NAD) (No7) (r_1145No7)
   8.0515e-06 prot_W0TC93 + pmet_r_1145 => isoamylol + NAD  (cytoplasm)
   Genes: adh [KLMA_40624]

42. acid phosphatase (secreted) (r_1140)
   FMN + H2O => phosphate + riboflavin  (extracellular)
   Genes: PHO12 [KLMA_10834] or PHO3 [KLMA_20829]

43. aldehyde dehydrogenase (isobutyl alcohol, NADP) (r_1150)
   H+ + isobutyraldehyde + NADPH => isobutanol + NADP(+)  (cytoplasm)
   Genes: ADH6 [KLMA_80339]

44. alcohol acetyltransferase (isobutyl alcohol) (r_1144)
   acetyl-CoA + isobutanol => CoA + isobutyl acetate  (cytoplasm)
   Genes: ATF1 [KLMA_30203]

45. isobutyl acetate-hydrolyzing esterase (No1) (r_1184No1)
   H2O + isobutyl acetate + 1.7738e-06 prot_W0T616 => acetate + H+ + isobutanol  (cytoplasm)
   Genes: IAH1 [KLMA_20604]

46. carbonyl reductase (r_1160), EC 1.1.1.146, 1.1.1.184, 1.3.1.20
   4-(N-nitrosomethylamino)-1-(3-pyridyl)-1-butanone + H+ + NADPH => 4-(methylnitrosamino)-1-(3-pyridyl)-1-butanol + NADP(+)  (cytoplasm)
   Genes: SOU1 [KLMA_10783]

47. carbonyl reductase (r_1161), EC 1.1.1.146, 1.1.1.184, 1.3.1.20
   4-(N-nitrosomethylamino)-1-(3-pyridyl)-1-butanone + H+ + NADPH => 4-(methylnitrosamino)-1-(3-pyridyl)-1-butanol + NADP(+)  (mitochondrion)
   Genes: SOU1 [KLMA_10783]

48. S-(hydroxymethyl)glutathione:NADP+ oxidoreductase (arm) (arm_r_1206)
   NADP(+) + S-(hydroxymethyl)glutathione => pmet_r_1206  (mitochondrion)
   Genes: SFA1 [KLMA_50315] or adh [KLMA_40624]

49. S-(hydroxymethyl)glutathione:NADP+ oxidoreductase (No1) (r_1206No1)
   1.2346e-05 prot_W0TFU0 [cytoplasm] + pmet_r_1206 [mitochondrion] => NADPH [mitochondrion] + S-formylglutathione [mitochondrion]
   Genes: SFA1 [KLMA_50315]

50. S-(hydroxymethyl)glutathione:NADP+ oxidoreductase (No2) (r_1206No2)
   1.2346e-05 prot_W0TC93 [cytoplasm] + pmet_r_1206 [mitochondrion] => NADPH [mitochondrion] + S-formylglutathione [mitochondrion]
   Genes: adh [KLMA_40624]

51. D-fructose 1-phosphate[c]+H2O[c]=>D-fructose[c]+phosphate[c] (r_1169), EC 3.1.3.68
   D-fructose 1-phosphate + H2O => D-fructose + 2 H+ + phosphate  (cytoplasm)
   Genes: DOG2 [KLMA_30398]

52. ATP:D-fructose 6-phosphotransferase (No1) (r_1154No1)
   ATP + D-fructose + 4.9781e-06 prot_W0TF55 => ADP + D-fructose 6-phosphate + H+  (cytoplasm)
   Genes: HXK1 [KLMA_60412]

53. D-Galactosyl-N-acetyl-D-galactosaminyl-(N-acetylneuraminyl)-D- galactosyl-D-glucosylceramide galactohydrolase (r_1170), EC 3.2.1.23
   D-galactosyl-N-acetyl-D-galactosaminyl-(N-acetylneuraminyl)-D-galactosyl-D-glucosylceramide + H2O => D-galactose + N-acetyl-D-galactosaminyl-(N-acetylneuraminyl)-D-galactosyl-D-glucosylceramide  (cytoplasm)
   Genes: LAC4 [KLMA_30009]

54. endopolygalacturonase (r_1174)
   H2O + pectin => D-galacturonate  (extracellular)
   Genes: PGU1 [KLMA_10516]

55. H2O[c]+steryl ester[c] => fatty acid[c]+sterol[c] (r_1181)
   H2O + steryl ester => fatty acid + sterol  (cytoplasm)
   Genes: YEH2 [KLMA_30221]

56. acyl-CoA synthesis (r_1141)
   ATP + CoA + fatty acid => acyl-CoA + AMP + diphosphate + H+  (cytoplasm)
   Genes: FAA1 [KLMA_30088] or FAA2 [KLMA_70312]

57. acyl-CoA synthesis (reversible) (r_1141_REV)
   acyl-CoA + AMP + diphosphate + H+ => ATP + CoA + fatty acid  (cytoplasm)
   Genes: FAA1 [KLMA_30088] or FAA2 [KLMA_70312]

58. L-sorbitol dehydrogenase (L-sorbose-producing) (r_1187)
   L-glucitol + NAD => H+ + L-sorbose + NADH  (cytoplasm)
   Genes: XYL2 [KLMA_70044]

59. Lactose galactohydrolase (r_1189), EC 3.2.1.23, 3.2.1.108
   H2O + lactose => D-galactose + D-glucose  (cytoplasm)
   Genes: LAC4 [KLMA_30009]

60. NADH:quinone oxidoreductase (r_1191), EC 1.6.5.2
   NADH + quinone => H+ + hydroquinone + NAD  (mitochondrion)
   Genes: KLMA_10429 or NDE1 [KLMA_10695] or NDI1 [KLMA_10279]

61. NADH:ubiquinone oxidoreductase (r_1192), EC 1.6.5.3
   H+ [cytoplasm] + NADH [cytoplasm] + ubiquinone-6 [mitochondrion] => NAD [cytoplasm] + ubiquinol-6 [mitochondrion]
   Genes: NDE1 [KLMA_10695] or NDI1 [KLMA_10279]

62. NADH:ubiquinone oxidoreductase (r_1193), EC 1.6.5.3
   H+ + NADH + ubiquinone-6 => NAD + ubiquinol-6  (mitochondrion)
   Genes: NDE1 [KLMA_10695] or NDI1 [KLMA_10279]

63. NADPH:quinone oxidoreductase (r_1194), EC 1.6.5.2
   NADPH + quinone => H+ + hydroquinone + NADP(+)  (mitochondrion)
   Genes: KLMA_10429 or NDE1 [KLMA_10695] or NDI1 [KLMA_10279]

64. succinate:NAD+ oxidoreductase (r_1214), EC 1.3.1.6
   fumarate + H+ + NADH => NAD + succinate  (cytoplasm)
   Genes: KLMA_30274

65. thiamin diphosphatase (r_1215)
   2 H2O + TDP => 3 H+ + 2 phosphate + thiamine  (extracellular)
   Genes: PHO3 [KLMA_20829]

66. thiamin phosphatase (r_1216)
   H2O + TMP => 2 H+ + phosphate + thiamine  (extracellular)
   Genes: PHO3 [KLMA_20829]

67. 1,2-Diacyl-sn-glycerol acylhydrolase (arm) (arm_r_1121)
   1,2-diacyl-sn-glycerol + H2O => pmet_r_1121  (endoplasmic Reticulum)
   Genes: ATG15 [KLMA_30505] or KLMA_60413 or KLMA_60415 or KLMA_60426 or LDH1 [KLMA_10741] or TGL2 [KLMA_10124] or TGL3 [KLMA_10508] or TGL4 [KLMA_10402]

68. 1,2-Diacyl-sn-glycerol acylhydrolase (No1) (r_1121No1)
   5.623e-07 prot_W0T8T8 [cytoplasm] + pmet_r_1121 [endoplasmic Reticulum] => 2-acylglycerol [endoplasmic Reticulum] + fatty acid [endoplasmic Reticulum]
   Genes: ATG15 [KLMA_30505]

69. 2-acylglycerol[r]+acyl-CoA[r] => coenzyme A[r]+diglyceride[r] (No1) (r_1128No1)
   2-acylglycerol [endoplasmic Reticulum] + acyl-CoA [endoplasmic Reticulum] + 0.00030193 prot_W0T776 [cytoplasm] => CoA [endoplasmic Reticulum] + diglyceride [endoplasmic Reticulum]
   Genes: DGA1 [KLMA_20208]

70. 1,2-Diacyl-sn-glycerol acylhydrolase (No2) (r_1121No2)
   1.7738e-06 prot_W0THU8 [cytoplasm] + pmet_r_1121 [endoplasmic Reticulum] => 2-acylglycerol [endoplasmic Reticulum] + fatty acid [endoplasmic Reticulum]
   Genes: KLMA_60413

71. 1,2-Diacyl-sn-glycerol acylhydrolase (No3) (r_1121No3)
   1.7738e-06 prot_W0TFW1 [cytoplasm] + pmet_r_1121 [endoplasmic Reticulum] => 2-acylglycerol [endoplasmic Reticulum] + fatty acid [endoplasmic Reticulum]
   Genes: KLMA_60415

72. 1,2-Diacyl-sn-glycerol acylhydrolase (No4) (r_1121No4)
   5.623e-07 prot_W0TDJ3 [cytoplasm] + pmet_r_1121 [endoplasmic Reticulum] => 2-acylglycerol [endoplasmic Reticulum] + fatty acid [endoplasmic Reticulum]
   Genes: KLMA_60426

73. 1,2-Diacyl-sn-glycerol acylhydrolase (No5) (r_1121No5)
   5.623e-07 prot_W0T5P9 [cytoplasm] + pmet_r_1121 [endoplasmic Reticulum] => 2-acylglycerol [endoplasmic Reticulum] + fatty acid [endoplasmic Reticulum]
   Genes: LDH1 [KLMA_10741]

74. 1,2-Diacyl-sn-glycerol acylhydrolase (No6) (r_1121No6)
   5.623e-07 prot_W0T4J5 [cytoplasm] + pmet_r_1121 [endoplasmic Reticulum] => 2-acylglycerol [endoplasmic Reticulum] + fatty acid [endoplasmic Reticulum]
   Genes: TGL2 [KLMA_10124]

75. 1,2-Diacyl-sn-glycerol acylhydrolase (No7) (r_1121No7)
   5.623e-07 prot_W0T3Z8 [cytoplasm] + pmet_r_1121 [endoplasmic Reticulum] => 2-acylglycerol [endoplasmic Reticulum] + fatty acid [endoplasmic Reticulum]
   Genes: TGL3 [KLMA_10508]

76. 1,2-Diacyl-sn-glycerol acylhydrolase (No8) (r_1121No8)
   1.7738e-06 prot_W0T7F0 [cytoplasm] + pmet_r_1121 [endoplasmic Reticulum] => 2-acylglycerol [endoplasmic Reticulum] + fatty acid [endoplasmic Reticulum]
   Genes: TGL4 [KLMA_10402]

77. 1D-myo-inositol 1,4,5-trisphosphate[c]+2 ATP[c] => 2 ADP[c]+myo-inositol 1,3,4,5,6-pentakisphosphate[c] (No1) (r_1122No1)
   1D-myo-inositol 1,4,5-trisphosphate + 2 ATP + 1.5694e-06 prot_W0TCN9 => 2 ADP + 2 H+ + myo-inositol 1,3,4,5,6-pentakisphosphate  (cytoplasm)
   Genes: ARG82 [KLMA_50536]

78. 2 2-oxoglutarate[c]+2 oxygen[c]+protein N6,N6-dimethyl-L-lysine[c] => 2 carbon dioxide[c]+2 formaldehyde[c]+protein lysine[c]+2 succinate[c] (No1) (r_1123No1)
   2 2-oxoglutarate + 2 oxygen + protein N6,N6-dimethyl-L-lysine + 1.2626 prot_W0TBI6 => 2 CO2 + 2 formaldehyde + protein lysine + 2 succinate  (cytoplasm)
   Genes: JHD1 [KLMA_40344]

79. 2-dehydropantoate formaldehyde-lyase (3-methyl-2-oxobutanoate-forming) (reversible) (No1) (r_1132_REVNo1)
   3-methyl-2-oxobutanoate + formaldehyde + 0.00035476 prot_W0T6K8 => 2-dehydropantoate  (cytoplasm)
   Genes: ECM31 [KLMA_10804]

80. 2-dehydropantoate formaldehyde-lyase (3-methyl-2-oxobutanoate-forming) (No1) (r_1132No1)
   2-dehydropantoate + 0.00035476 prot_W0T6K8 => 3-methyl-2-oxobutanoate + formaldehyde  (cytoplasm)
   Genes: ECM31 [KLMA_10804]

81. 2-acylglycerol acylhydrolase (No1) (r_1127No1)
   2-acylglycerol + H2O + 0.00024582 prot_W0TDJ9 => fatty acid + glycerol  (cytoplasm)
   Genes: YJU3 [KLMA_50217]

82. 2-oxoglutarate[c]+oxygen[c]+protein N6,N6-dimethyl-L-lysine[c] => carbon dioxide[c]+formaldehyde[c]+protein N6-methyl-L-lysine[c]+succinate[c] (No1) (r_1134No1)
   2-oxoglutarate + oxygen + protein N6,N6-dimethyl-L-lysine + 1.2626 prot_W0TBI6 => CO2 + formaldehyde + protein N6-methyl-L-lysine + succinate  (cytoplasm)
   Genes: JHD1 [KLMA_40344]

83. 2-oxoglutarate[c]+oxygen[c]+protein N6-methyl-L-lysine[c] => carbon dioxide[c]+formaldehyde[c]+protein lysine[c]+succinate[c] (No1) (r_1133No1)
   2-oxoglutarate + oxygen + protein N6-methyl-L-lysine + 1.2626 prot_W0TBI6 => CO2 + formaldehyde + protein lysine + succinate  (cytoplasm)
   Genes: JHD1 [KLMA_40344]

84. Acetyl-CoA:carnitine O-acetyltransferase (arm) (arm_r_1138)
   (R)-carnitine + acetyl-CoA => pmet_r_1138  (cytoplasm)
   Genes: CAT2 [KLMA_30654] or YAT1 [KLMA_10186] or YAT2 [KLMA_60439]

85. Acetyl-CoA:carnitine O-acetyltransferase (No1) (r_1138No1)
   pmet_r_1138 + 2.8461e-06 prot_W0TCX6 => CoA + O-acetylcarnitine  (cytoplasm)
   Genes: CAT2 [KLMA_30654]

86. Acetyl-CoA:carnitine O-acetyltransferase (No2) (r_1138No2)
   pmet_r_1138 + 2.8461e-06 prot_W0T462 => CoA + O-acetylcarnitine  (cytoplasm)
   Genes: YAT1 [KLMA_10186]

87. Acetyl-CoA:carnitine O-acetyltransferase (No3) (r_1138No3)
   pmet_r_1138 + 2.8461e-06 prot_W0TEE2 => CoA + O-acetylcarnitine  (cytoplasm)
   Genes: YAT2 [KLMA_60439]

88. Adenosine 3',5'-bisphosphate 3'-phosphohydrolase (No1) (r_1142No1)
   adenosine 3',5'-bismonophosphate + H2O + 2.5253e-05 prot_W0TDX5 => AMP + phosphate  (cytoplasm)
   Genes: MET22 [KLMA_60279]

89. aldehyde dehydrogenase (isoamyl alcohol, NAD) (arm) (arm_r_1146)
   3-methylbutanal + H+ + NADH => pmet_r_1146  (mitochondrion)
   Genes: ADH1 [KLMA_40102] or ADH2 [KLMA_40220] or ADH3 [KLMA_80306] or ADH4 [KLMA_20158] or ADH4a [KLMA_20005] or SFA1 [KLMA_50315] or adh [KLMA_40624]

90. aldehyde dehydrogenase (isoamyl alcohol, NAD) (No1) (r_1146No1)
   8.0515e-06 prot_W0TBC6 [cytoplasm] + pmet_r_1146 [mitochondrion] => isoamylol [mitochondrion] + NAD [mitochondrion]
   Genes: ADH1 [KLMA_40102]

91. aldehyde dehydrogenase (isoamyl alcohol, NAD) (No2) (r_1146No2)
   8.0515e-06 prot_W0TDP8 [cytoplasm] + pmet_r_1146 [mitochondrion] => isoamylol [mitochondrion] + NAD [mitochondrion]
   Genes: ADH2 [KLMA_40220]

92. aldehyde dehydrogenase (isoamyl alcohol, NAD) (No3) (r_1146No3)
   8.0515e-06 prot_W0TG45 [cytoplasm] + pmet_r_1146 [mitochondrion] => isoamylol [mitochondrion] + NAD [mitochondrion]
   Genes: ADH3 [KLMA_80306]

93. aldehyde dehydrogenase (isoamyl alcohol, NAD) (No4) (r_1146No4)
   8.0515e-06 prot_W0T723 [cytoplasm] + pmet_r_1146 [mitochondrion] => isoamylol [mitochondrion] + NAD [mitochondrion]
   Genes: ADH4 [KLMA_20158]

94. aldehyde dehydrogenase (isoamyl alcohol, NAD) (No5) (r_1146No5)
   3.1281e-05 prot_W0T5Y2 [cytoplasm] + pmet_r_1146 [mitochondrion] => isoamylol [mitochondrion] + NAD [mitochondrion]
   Genes: ADH4a [KLMA_20005]

95. aldehyde dehydrogenase (isoamyl alcohol, NAD) (No6) (r_1146No6)
   8.0515e-06 prot_W0TFU0 [cytoplasm] + pmet_r_1146 [mitochondrion] => isoamylol [mitochondrion] + NAD [mitochondrion]
   Genes: SFA1 [KLMA_50315]

96. aldehyde dehydrogenase (isoamyl alcohol, NAD) (No7) (r_1146No7)
   8.0515e-06 prot_W0TC93 [cytoplasm] + pmet_r_1146 [mitochondrion] => isoamylol [mitochondrion] + NAD [mitochondrion]
   Genes: adh [KLMA_40624]

97. aldehyde dehydrogenase (isobutyl alcohol, NAD) (arm) (arm_r_1148)
   H+ + isobutyraldehyde + NADH => pmet_r_1148  (cytoplasm)
   Genes: ADH1 [KLMA_40102] or ADH2 [KLMA_40220] or ADH3 [KLMA_80306] or ADH4 [KLMA_20158] or ADH4a [KLMA_20005] or SFA1 [KLMA_50315] or adh [KLMA_40624]

98. aldehyde dehydrogenase (isobutyl alcohol, NAD) (No1) (r_1148No1)
   8.0515e-06 prot_W0TBC6 + pmet_r_1148 => isobutanol + NAD  (cytoplasm)
   Genes: ADH1 [KLMA_40102]

99. aldehyde dehydrogenase (isobutyl alcohol, NAD) (No2) (r_1148No2)
   8.0515e-06 prot_W0TDP8 + pmet_r_1148 => isobutanol + NAD  (cytoplasm)
   Genes: ADH2 [KLMA_40220]

100. aldehyde dehydrogenase (isobutyl alcohol, NAD) (No3) (r_1148No3)
   8.0515e-06 prot_W0TG45 + pmet_r_1148 => isobutanol + NAD  (cytoplasm)
   Genes: ADH3 [KLMA_80306]

101. aldehyde dehydrogenase (isobutyl alcohol, NAD) (No4) (r_1148No4)
   8.0515e-06 prot_W0T723 + pmet_r_1148 => isobutanol + NAD  (cytoplasm)
   Genes: ADH4 [KLMA_20158]

102. aldehyde dehydrogenase (isobutyl alcohol, NAD) (No5) (r_1148No5)
   3.1281e-05 prot_W0T5Y2 + pmet_r_1148 => isobutanol + NAD  (cytoplasm)
   Genes: ADH4a [KLMA_20005]

103. aldehyde dehydrogenase (isobutyl alcohol, NAD) (No6) (r_1148No6)
   8.0515e-06 prot_W0TFU0 + pmet_r_1148 => isobutanol + NAD  (cytoplasm)
   Genes: SFA1 [KLMA_50315]

104. aldehyde dehydrogenase (isobutyl alcohol, NAD) (No7) (r_1148No7)
   8.0515e-06 prot_W0TC93 + pmet_r_1148 => isobutanol + NAD  (cytoplasm)
   Genes: adh [KLMA_40624]

105. aldehyde dehydrogenase (isobutyl alcohol, NAD) (arm) (arm_r_1149)
   H+ + isobutyraldehyde + NADH => pmet_r_1149  (mitochondrion)
   Genes: ADH1 [KLMA_40102] or ADH2 [KLMA_40220] or ADH3 [KLMA_80306] or ADH4 [KLMA_20158] or ADH4a [KLMA_20005] or SFA1 [KLMA_50315] or adh [KLMA_40624]

106. aldehyde dehydrogenase (isobutyl alcohol, NAD) (No1) (r_1149No1)
   8.0515e-06 prot_W0TBC6 [cytoplasm] + pmet_r_1149 [mitochondrion] => isobutanol [mitochondrion] + NAD [mitochondrion]
   Genes: ADH1 [KLMA_40102]

107. aldehyde dehydrogenase (isobutyl alcohol, NAD) (No2) (r_1149No2)
   8.0515e-06 prot_W0TDP8 [cytoplasm] + pmet_r_1149 [mitochondrion] => isobutanol [mitochondrion] + NAD [mitochondrion]
   Genes: ADH2 [KLMA_40220]

108. aldehyde dehydrogenase (isobutyl alcohol, NAD) (No3) (r_1149No3)
   8.0515e-06 prot_W0TG45 [cytoplasm] + pmet_r_1149 [mitochondrion] => isobutanol [mitochondrion] + NAD [mitochondrion]
   Genes: ADH3 [KLMA_80306]

109. aldehyde dehydrogenase (isobutyl alcohol, NAD) (No4) (r_1149No4)
   8.0515e-06 prot_W0T723 [cytoplasm] + pmet_r_1149 [mitochondrion] => isobutanol [mitochondrion] + NAD [mitochondrion]
   Genes: ADH4 [KLMA_20158]

110. aldehyde dehydrogenase (isobutyl alcohol, NAD) (No5) (r_1149No5)
   3.1281e-05 prot_W0T5Y2 [cytoplasm] + pmet_r_1149 [mitochondrion] => isobutanol [mitochondrion] + NAD [mitochondrion]
   Genes: ADH4a [KLMA_20005]

111. aldehyde dehydrogenase (isobutyl alcohol, NAD) (No6) (r_1149No6)
   8.0515e-06 prot_W0TFU0 [cytoplasm] + pmet_r_1149 [mitochondrion] => isobutanol [mitochondrion] + NAD [mitochondrion]
   Genes: SFA1 [KLMA_50315]

112. aldehyde dehydrogenase (isobutyl alcohol, NAD) (No7) (r_1149No7)
   8.0515e-06 prot_W0TC93 [cytoplasm] + pmet_r_1149 [mitochondrion] => isobutanol [mitochondrion] + NAD [mitochondrion]
   Genes: adh [KLMA_40624]

113. ATP diphosphohydrolase (phosphate-forming) (No1) (r_1152No1)
   ATP + 2 H2O + 3.23e-07 prot_W0TC99 => AMP + 2 H+ + 2 phosphate  (cytoplasm)
   Genes: YND1 [KLMA_50381]

114. ATP:1D-myo-inositol-5-diphosphate-pentakisphosphate phosphotransferase (No1) (r_1153No1)
   5-diphospho-1D-myo-inositol pentakisphosphate + ATP + 7.3099e-06 prot_W0TA84 => 1D-myo-Inositol bisdiphosphate tetrakisphosphate + ADP  (cytoplasm)
   Genes: VIP1 [KLMA_40523]

115. ATP:NADH 2'-phosphotransferase (No1) (r_1155No1)
   ATP [mitochondrion] + NADH [mitochondrion] + 1.7253e-05 prot_W0TEZ5 [cytoplasm] => ADP [mitochondrion] + H+ [mitochondrion] + NADPH [mitochondrion]
   Genes: POS5 [KLMA_60357]

116. beta-D-fructose-2,6-bisphosphate 2-phosphohydrolase (arm) (arm_r_1157)
   beta-D-fructose 2,6-bisphosphate + H2O => pmet_r_1157  (cytoplasm)
   Genes: FBP26 [KLMA_50258] or KLMA_50193

117. beta-D-fructose-2,6-bisphosphate 2-phosphohydrolase (No1) (r_1157No1)
   0.0027778 prot_W0TBA6 + pmet_r_1157 => D-fructose 6-phosphate + phosphate  (cytoplasm)
   Genes: FBP26 [KLMA_50258]

118. beta-D-fructose-2,6-bisphosphate 2-phosphohydrolase (No2) (r_1157No2)
   0.00062143 prot_W0TB58 + pmet_r_1157 => D-fructose 6-phosphate + phosphate  (cytoplasm)
   Genes: KLMA_50193

119. CTP,CTP,ATP:tRNA cytidylyl,cytidylyl,adenylyltransferase (No1) (r_1163No1)
   ATP + 2 CTP + tRNA precursor + 0.00010851 prot_W0T846 => 3 diphosphate + tRNA with a 3 CCA end  (cytoplasm)
   Genes: CCA1 [KLMA_30295]

120. CTP:tRNA cytidylyltransferase (No1) (r_1164No1)
   CTP + tRNA precursor + 7.5483e-05 prot_W0T846 => diphosphate + tRNA with a 3 cytidine  (cytoplasm)
   Genes: CCA1 [KLMA_30295]

121. CTP:tRNA cytidylyltransferase (No1) (r_1165No1)
   CTP + H+ + tRNA with a 3 cytidine + 7.5483e-05 prot_W0T846 => diphosphate + tRNA with a 3 CC end  (cytoplasm)
   Genes: CCA1 [KLMA_30295]

122. ATP:tRNA adenylyltransferase (No1) (r_1156No1)
   ATP + H+ + tRNA with a 3 CC end + 0.00010851 prot_W0T846 => diphosphate + tRNA with a 3 CCA end  (cytoplasm)
   Genes: CCA1 [KLMA_30295]

123. diphosphate phosphohydrolase; (arm) (arm_r_1172)
   diphosphate + H2O => pmet_r_1172  (cytoplasm)
   Genes: IPP1 [KLMA_60131] or PPA2 [KLMA_20062]

124. diphosphate phosphohydrolase; (No1) (r_1172No1)
   pmet_r_1172 + 1.0684e-06 prot_W0TCR9 => H+ + 2 phosphate  (cytoplasm)
   Genes: IPP1 [KLMA_60131]

125. diphosphate phosphohydrolase; (No2) (r_1172No2)
   pmet_r_1172 + 1.0684e-06 prot_W0T537 => H+ + 2 phosphate  (cytoplasm)
   Genes: PPA2 [KLMA_20062]

126. Glycerone phosphate phosphohydrolase (arm) (arm_r_1180)
   dihydroxyacetone phosphate + H2O => pmet_r_1180  (cytoplasm)
   Genes: KLMA_40003 or LTP1 [KLMA_80301] or PHO8 [KLMA_70377]

127. Glycerone phosphate phosphohydrolase (No1) (r_1180No1)
   1.2346e-07 prot_W0T8S0 + pmet_r_1180 => glycerone + phosphate  (cytoplasm)
   Genes: KLMA_40003

128. Glycerone phosphate phosphohydrolase (No2) (r_1180No2)
   3.268e-07 prot_W0TG40 + pmet_r_1180 => glycerone + phosphate  (cytoplasm)
   Genes: LTP1 [KLMA_80301]

129. Glycerone phosphate phosphohydrolase (No3) (r_1180No3)
   1.2346e-07 prot_W0TFS9 + pmet_r_1180 => glycerone + phosphate  (cytoplasm)
   Genes: PHO8 [KLMA_70377]

130. L-Serine hydro-lyase (adding homocysteine) (No1) (r_1186No1)
   L-serine + selenohomocysteine + 1.292e-05 prot_W0T7F7 => H2O + L-selenocystathionine  (cytoplasm)
   Genes: CYS4 [KLMA_20288]

131. nitric oxide, NAD(P)H2:oxygen oxidoreductase (No1) (r_1195No1)
   H+ + NADH + 2 nitric oxide + 2 oxygen + 3.3467e-06 prot_W0TB73 => NAD + 2 nitrate  (cytoplasm)
   Genes: YHB1 [KLMA_30024]

132. nitric oxide, NADPH2:oxygen oxidoreductase (No1) (r_1196No1)
   H+ + NADPH + 2 nitric oxide + 2 oxygen + 4.1459e-07 prot_W0TB73 => NADP(+) + 2 nitrate  (cytoplasm)
   Genes: YHB1 [KLMA_30024]

133. O-acetyl-L-homoserine:methanethiol 3-amino-3-carboxypropyltransferase; (No1) (r_1197No1)
   methanethiol + O-acetyl-L-homoserine + 1.2801e-07 prot_W0T8A1 => acetate + H+ + L-methionine  (cytoplasm)
   Genes: MET17 [KLMA_10677]

134. L-methionine:thioredoxin-disulfide S-oxidoreductase [L-methionine (R)-S-oxide-forming] (No1) (r_1185No1)
   H2O + L-methionine + TRX1 disulphide + 1.9841e-05 prot_W0TAB3 => L-methionine (R)-S-oxide + TRX1  (cytoplasm)
   Genes: KLMA_40301

135. L-methionine:thioredoxin-disulfide S-oxidoreductase [L-methionine (R)-S-oxide-forming] (reversible) (No1) (r_1185_REVNo1)
   L-methionine (R)-S-oxide + TRX1 + 1.9841e-05 prot_W0TAB3 => H2O + L-methionine + TRX1 disulphide  (cytoplasm)
   Genes: KLMA_40301

136. peroxisomal acyl-CoA thioesterase (4:0) (No1) (r_1199No1)
   butanoyl-CoA + H2O + 3.1214e-06 prot_W0TCM8 => butyrate + CoA + H+  (cytoplasm)
   Genes: TES1 [KLMA_60086]

137. phosphatidylcholine acylhydrolase (arm) (arm_r_1200)
   2 H2O + phosphatidylcholine => pmet_r_1200  (cytoplasm)
   Genes: NTE1 [KLMA_50177] or PLB [KLMA_10260] or SPO1 [KLMA_30152]

138. phosphatidylcholine acylhydrolase (No1) (r_1200No1)
   1.4065e-07 prot_W0TDF9 + pmet_r_1200 => 2 fatty acid + sn-glycero-3-phosphocholine  (cytoplasm)
   Genes: NTE1 [KLMA_50177]

139. phosphatidylcholine acylhydrolase (No2) (r_1200No2)
   1.4065e-07 prot_W0T2S9 + pmet_r_1200 => 2 fatty acid + sn-glycero-3-phosphocholine  (cytoplasm)
   Genes: PLB [KLMA_10260]

140. phosphatidylcholine acylhydrolase (No3) (r_1200No3)
   1.4065e-07 prot_W0T759 + pmet_r_1200 => 2 fatty acid + sn-glycero-3-phosphocholine  (cytoplasm)
   Genes: SPO1 [KLMA_30152]

141. Propanoate:CoA ligase (AMP-forming) (arm) (arm_r_1201)
   ATP + CoA + propanoate => pmet_r_1201  (cytoplasm)
   Genes: ACS1 [KLMA_30602] or ACS2 [KLMA_50533]